BW25113 (Rodri-rf/Metabolic_engineering_weird_tests): Alanine and Aspartate Metabolism
Organism: Escherichia coli str. K-12 substr. MG1655
9 reactions and 13 genes.
The model file names no subsystems; reactions are grouped by the subsystem or pathway that their identifiers have in BiGG, VMH, KEGG or MetaCyc, so a group may be only a fragment of its pathway.

- L-Alanine <=> D-Alanine in the cytosol. Alanine racemase (EC 5.1.1.1), encoded by dadX [b1190] or alr [b4053].
- D-Alanine + Flavin adenine dinucleotide oxidized + H2O => Flavin adenine dinucleotide reduced + Ammonium + Pyruvate in the cytosol. D-Amino acid dehydrogenase (EC 1.4.99.1), encoded by dadA [b1189].
- 2-Oxoglutarate + L-Alanine <=> L-Glutamate + Pyruvate in the cytosol. L-alanine transaminase (EC 2.6.1.2), encoded by alaA [b2290] or alaC [b2379].
- 2-Oxoglutarate + L-Aspartate <=> L-Glutamate + Oxaloacetate in the cytosol. Aspartate transaminase (EC 2.6.1.1), encoded by aspC [b0928] or tyrB [b4054].
- L-Asparagine + H2O => L-Aspartate + Ammonium in the periplasm. L-asparaginase (EC 3.5.1.38, 3.5.5.4, 3.5.1.1), encoded by ansB [b2957].
- L-Aspartate => Fumarate + Ammonium in the cytosol. L-aspartase (EC 4.3.1.1), encoded by aspA [b4139].
- L-Asparagine + H2O => L-Aspartate + Ammonium in the cytosol. L-asparaginase (EC 3.5.1.38, 3.5.5.4, 3.5.1.1), encoded by ansA [b1767] or iaaA [b0828].
- L-Aspartate + ATP + Ammonium => AMP + L-Asparagine + H+ + Diphosphate in the cytosol. Asparagine synthetase (EC 6.3.1.1, 6.3.5.4), encoded by asnA [b3744] or asnB [b0674].
- L-Aspartate + ATP + L-Glutamine + H2O => AMP + L-Asparagine + L-Glutamate + H+ + Diphosphate in the cytosol. Asparagine synthase (glutamine-hydrolysing) (EC 6.3.5.4), encoded by asnB [b0674].